Lactobacillus plantarum WCFS1 (Tjmoutinho/Lactobacillus): Lysine degradation
Organism: Lactiplantibacillus plantarum WCFS1
3 reactions and 2 genes.
The model file names no subsystems; reactions are grouped by the subsystem or pathway that their identifiers have in BiGG, VMH, KEGG or MetaCyc, so a group may be only a fragment of its pathway.

reaction | equation | compartment | EC | gene rule | PMID
rxn02170_c: L-3-Aminobutyryl-CoA ammonia-lyase | L-3-Aminobutyryl-CoA <=> NH3 + H+ + Crotonyl-CoA | cytosol | 4.3.1.14 | 220668_._9_._peg_._2324 | -
rxn02916_c: 6-Amino-2-oxohexanoate cyclation | 2-Oxo-6-aminocaproate => H2O + H+ + delta1-Piperideine-2-carboxylate | cytosol | - | - | -
rxn00314_c: N2-(D-1-carboxylethyl)-L-lysine:NADP+ oxidoreductase (L-lysine-forming) | H2O + NADP + Lysopine <=> NADPH + Pyruvate + L-Lysine + H+ | cytosol | 1.5.1.16 | 220668_._9_._peg_._465 | -